One subsystem of AGORA2 Escherichia coli TW07945, a genome-scale metabolic model of Escherichia coli TW07945, version 2.01: 5 reactions and 6 genes.

1. Arogenate dehydrogenase (NAD+), EC 1.3.1.43
   L-Arogenate + NAD+ <-> CO2 + NADH + L-tyrosine  (cytosol)
   Genes: 1005516.3.3346_10_23.peg
   MetaNetX MNXR7251

2. 2-iminoacetate synthase
   S-Adenosyl-L-methionine + NADPH + L-tyrosine <-> 5-Deoxyadenosine + H+ + Iminoglycine + L-methionine + NADP+ + p-Cresol  (cytosol)
   Genes: 1005516.3.4855.peg

3. Tyrosine Transaminase, EC 2.6.1.1, 2.6.1.5, 2.6.1.57, 2.6.1.9
   2-Oxoglutarate + L-tyrosine <-> 3-(4-hydroxyphenyl)pyruvate + L-glutamate  (cytosol)
   Genes: 1005516.3.1122_16_21.peg or 1005516.3.1122_16_21.peg or 1005516.3.2606_20.peg or 1005516.3.4939_16.peg
   KEGG R00734; MetaNetX MNXR105000

4. prephenate dehydrogenase, EC 1.3.1.12
   NAD+ + Prephenate -> 3-(4-hydroxyphenyl)pyruvate + CO2 + NADH  (cytosol)
   Genes: 1005516.3.3346_10_23.peg
   MetaNetX MNXR4402

5. PrephenateNADP+ oxidoreductase(decarboxylating), EC 1.3.1.13
   NADP+ + Prephenate -> 3-(4-hydroxyphenyl)pyruvate + CO2 + NADPH  (cytosol)
   Genes: ECTW07945_RS09070
   MetaNetX MNXR4403

Genes: 1005516.3.4855.peg, 1005516.3.3346_10_23.peg, ECTW07945_RS09070, 1005516.3.1122_16_21.peg, 1005516.3.2606_20.peg, 1005516.3.4939_16.peg

Subsystem: Tyrosine metabolism